A KEGG organism pathway
Organism: Bacillus sp. PGP15 (Prokaryotes > Bacteria > Bacilli > Bacillus)
Genes are placed on KEGG's reference pathway by orthology. The organism may not use every step.
Only part of this genome's gene assignments is listed here.

[Reactions]
  L-Tyrosine <=> 3-(4-Hydroxyphenyl)pyruvate. L-Tyrosine + 2-Oxoglutarate <=> 3-(4-Hydroxyphenyl)pyruvate + L-Glutamate (R00734, EC 2.6.1.1, 2.6.1.9). Catalysed by aspartate aminotransferase: aspB (MU858_07755); histidinol-phosphate aminotransferase: hisC (MU858_07620), hisC (MU858_14535).

This pathway is Novobiocin biosynthesis - Bacillus sp. PGP15.
KEGG pathway bapp00401
Class: Metabolism > Biosynthesis of other secondary metabolites
